One subsystem of Generated by homology with MetaCyc database (JunGeng/Microbiota-D3), a genome-scale metabolic model of Hoylesella buccalis ATCC 35310: 4 reactions and 4 genes.

- alpha-D-glucopyranose 1-phosphate + H+ + dTTP → dTDP-alpha-D-glucose + diphosphate in the system. glucose-1-phosphate thymidylyltransferase;dTDP-glucose pyrophosphorylase (EC 2.7.7.24), encoded by WP_004350591.1.
- dTDP-alpha-D-glucose → dTDP-4-dehydro-6-deoxy-alpha-D-glucopyranose + H2O in the system. dTDP-glucose 4,6-dehydratase;dTDP-D-glucose 4,6-dehydratase;dTDP-glucose-4,6-dehydratase (EC 4.2.1.46), encoded by WP_004349806.1.
- dTDP-4-dehydro-6-deoxy-alpha-D-glucopyranose → dTDP-3-dehydro-6-deoxy-alpha-D-galactopyranose in the system. dTDP-6-deoxy-3,4-keto-hexulose isomerase (EC 5.3.2.3), encoded by WP_004349805.1.
- 2-oxoglutarate + dTDP-3-amino-3,6-dideoxy-alpha-D-galactopyranose ⇌ dTDP-3-dehydro-6-deoxy-alpha-D-galactopyranose + L-glutamate in the system. dTDP-3-amino-3,6-dideoxy-alpha-D-galactopyranose transaminase (EC 2.6.1.90), encoded by WP_004349802.1.

Genes: WP_004350591.1, WP_004349806.1, WP_004349805.1, WP_004349802.1

Subsystem: dTDP-D-ravidosamine and dTDP-4-acetyl-D-ravidosamine biosynthesis